Pseudomonas putida KT2440 merged with RP_model_1_4 (brsynth/rptools): kegg:Butanoate metabolism
Organism: Pseudomonas putida KT2440
13 reactions and 18 genes.

1. R29E43110, EC 5.2.1.1
   maleate <=> fumarate  (cytoplasm)

2. R42400B98, EC 1.3.3.6, 1.3.8.1, 1.3.8.7, 1.3.99.-, 1.3.99.3
   H(+) + butanoyl-CoA + FAD <=> (2E)-butenoyl-CoA + FADH2  (cytoplasm)
   Genes: Q88KS3_PSEPK or Q88LN6_PSEPK

3. R2460D271, EC 4.2.1.150, 4.2.1.17, 4.2.1.55
   H2O + (2E)-butenoyl-CoA <=> (3S)-hydroxybutanoyl-CoA  (cytoplasm)
   Genes: FADB_PSEPK or Q88KS2_PSEPK

4. RDE884053, EC 1.1.1.35
   (3S)-hydroxybutanoyl-CoA + NAD(+) => H(+) + NADH + acetoacetyl-CoA  (cytoplasm)
   Genes: FADB_PSEPK or Q88KS5_PSEPK

5. R43732CB3_1, EC 2.3.1.9
   CoA + acetoacetyl-CoA => 2 acetyl-CoA  (cytoplasm)
   Genes: FADA_PSEPK or Q88KS4_PSEPK

6. R43732CB3_2, EC 2.3.1.9
   CoA + acetoacetyl-CoA <=> 2 acetyl-CoA  (cytoplasm)
   Genes: Q88L84_PSEPK

7. R6EF38510, EC 1.2.1.16, 1.2.1.79
   succinate semialdehyde + H2O + NADP(+) <=> 2 H(+) + succinate + NADPH  (cytoplasm)
   Genes: DAVD_PSEPK

8. R6F8DFDA3, EC 2.2.1.6
   H(+) + 2 pyruvate => (2S)-2-acetolactate + CO2  (cytoplasm)
   Genes: Q88DY8_PSEPK and Q88DY9_PSEPK

9. R835EDBFE, EC 2.6.1.19
   succinate semialdehyde + L-glutamate <=> 4-aminobutanoate + 2-oxoglutarate  (cytoplasm)
   Genes: DAVT_PSEPK or Q88FI7_PSEPK

10. RAC97DA3F, EC 4.1.1.15
   H(+) + L-glutamate => CO2 + 4-aminobutanoate  (cytoplasm)
   Genes: SPEA_PSEPK

11. RD082C506, EC 4.1.3.4
   (S)-3-hydroxy-3-methylglutaryl-CoA => acetoacetate + acetyl-CoA  (cytoplasm)
   Genes: Q88H25_PSEPK

12. R1DB58FAD, EC 2.8.3.5
   acetoacetate + succinyl-CoA => acetoacetyl-CoA + succinate  (cytoplasm)
   Genes: Q88I78_PSEPK and Q88I79_PSEPK

13. RFE00B6AA, EC 1.1.1.30
   H(+) + NADH + acetoacetate <=> (R)-3-hydroxybutanoate + NAD(+)  (cytoplasm)
   Genes: Q88IC6_PSEPK